A KEGG organism pathway
Organism: Mycobacterium canettii CIPT 140010059 (Prokaryotes > Bacteria > Actinomycetota > Mycobacterium)
Genes are placed on KEGG's reference pathway by orthology. The organism may not use every step.
Only part of this genome's gene assignments is listed here.

Genes
ligA (MCAN_30371): putative DNA ligase [NAD dependent] LIGA (polydeoxyribonucleotide synthase [NAD+]) [K01972; EC 6.5.1.2]
polA (MCAN_16371): putative DNA polymerase I POLA [K02335; EC 2.7.7.7]
uvrD1 (MCAN_09531): putative ATP-dependent DNA helicase II UVRD1 [K03657; EC 5.6.2.4]
uvrD2 (MCAN_32131): putative ATP-dependent DNA helicase II UVRD2 [K03657; EC 5.6.2.4]
MCAN_32171: putative ATP-dependent DNA helicase [K03657; EC 5.6.2.4]
uvrA (MCAN_16461): putative excinuclease ABC (subunit A-DNA-binding ATPase) UVRA [K03701]
uvrB (MCAN_16411): putative excinuclease ABC (subunit B-helicase) UVRB [K03702]
uvrC (MCAN_14361): putative excinuclease ABC (subunit C-nuclease) UVRC [K03703]
mfd (MCAN_10251): putative transcription-repair coupling factor MFD (TRCF) [K03723; EC 5.6.2.4]
ercc3 (MCAN_08631): putative DNA helicase ERCC3 [K10843; EC 5.6.2.4]

Name of this pathway: Nucleotide excision repair - Mycobacterium canettii CIPT 140010059
KEGG pathway mce03420
Class: Genetic Information Processing > Replication and repair
